10-cis-heptadecenoyl-CoA degradation (yeast) in an organism or community that the file does not name
Subsystem of filtered-Reactions.tbl (DriesClose/Validation-PaRMMoSaHN), a genome-scale metabolic model of an organism or community that the file does not name. It holds 19 reactions and 2 genes.

1. Succinyl-CoA:acetyl-CoA C-acyltransferase, EC 2.3.1.9, 2.3.1.16
   CoA + 3-Oxoadipyl-CoA => Acetyl-CoA + Succinyl-CoA  (cytosol)
   Genes: EABAIN_08110 or EABAIN_09725
   KEGG R00829; MetaNetX MNXR94967

2. acetyl-CoA:propanoyl-CoA 2-C-acetyltransferase, EC 2.3.1.9, 2.3.1.16
   Acetyl-CoA + Propionyl-CoA <=> CoA + 2-Methylacetoacetyl-CoA  (cytosol)
   Genes: EABAIN_08110 or EABAIN_09725
   KEGG R00927; MetaNetX MNXR95195

3. butanoyl-CoA:acetyl-CoA C-butanoyltransferase, EC 2.3.1.9, 2.3.1.16
   Acetyl-CoA + Butyryl-CoA <=> CoA + 3-Oxohexanoyl-CoA  (cytosol)
   Genes: EABAIN_08110 or EABAIN_09725
   KEGG R01177; MetaNetX MNXR95196

4. Octanoyl-CoA:acetyl-CoA C-acyltransferase, EC 2.3.1.9, 2.3.1.16
   Acetyl-CoA + Octanoyl-CoA <=> CoA + 3-Oxodecanoyl-CoA  (cytosol)
   Genes: EABAIN_08110 or EABAIN_09725
   KEGG R03778; MetaNetX MNXR95198

5. myristoyl-CoA:acetylCoA C-myristoyltransferase, EC 2.3.1.9, 2.3.1.16
   Acetyl-CoA + Myristoyl-CoA <=> CoA + 3-Oxopalmitoyl-CoA  (cytosol)
   Genes: EABAIN_08110 or EABAIN_09725
   KEGG R03991; MetaNetX MNXR95203

6. Decanoyl-CoA:acetyl-CoA C-acyltransferase, EC 2.3.1.9, 2.3.1.16
   Acetyl-CoA + Decanoyl-CoA <=> CoA + 3-Oxododecanoyl-CoA  (cytosol)
   Genes: EABAIN_08110 or EABAIN_09725
   KEGG R04742; MetaNetX MNXR95200

7. Hexanoyl-CoA:acetyl-CoA C-acyltransferase, EC 2.3.1.9, 2.3.1.16
   Acetyl-CoA + Hexanoyl-CoA <=> CoA + 3-Oxooctanoyl-CoA  (cytosol)
   Genes: EABAIN_08110 or EABAIN_09725
   KEGG R04747; MetaNetX MNXR109092

8. rxn03796, EC 2.3.1.9, 2.3.1.16
   CoA + Benzoyl acetyl-CoA <=> H+ + Acetyl-CoA + Benzoyl-CoA  (cytosol)
   Genes: EABAIN_08110 or EABAIN_09725
   KEGG R05506; MetaNetX MNXR109642

9. Acyl-CoA:acetyl-CoA C-acyltransferase, EC 2.3.1.9, 2.3.1.16
   Acetyl-CoA + Acyl-CoA <=> CoA + 3-Oxoacyl-CoA  (cytosol)
   Genes: EABAIN_08110 or EABAIN_09725
   KEGG R00391; MetaNetX MNXR100928

10. Lauroyl-CoA:acetyl-CoA C-acyltransferase, EC 2.3.1.9, 2.3.1.16
   Acetyl-CoA + Lauroyl-CoA <=> CoA + 3-Oxotetradecanoyl-CoA  (cytosol)
   Genes: EABAIN_08110 or EABAIN_09725
   KEGG R03858; MetaNetX MNXR95201

11. rxn07681, EC 2.3.1.9, 2.3.1.16
   Acetyl-CoA + OPC6-CoA <=> CoA + 3-Oxo-OPC8-CoA  (cytosol)
   Genes: EABAIN_08110 or EABAIN_09725
   KEGG R07891; MetaNetX MNXR111474

12. rxn07685, EC 2.3.1.9, 2.3.1.16
   Acetyl-CoA + OPC4-CoA <=> CoA + 3-Oxo-OPC6-CoA  (cytosol)
   Genes: EABAIN_08110 or EABAIN_09725
   KEGG R07895; MetaNetX MNXR111478

13. rxn07689, EC 2.3.1.9, 2.3.1.16
   Acetyl-CoA + (+)-7-Isojasmonic acid CoA <=> CoA + 3-Oxo-OPC4-CoA  (cytosol)
   Genes: EABAIN_08110 or EABAIN_09725
   KEGG R07899; MetaNetX MNXR111482

14. rxn07727, EC 2.3.1.9, 2.3.1.16
   Acetyl-CoA + (4Z,7Z,10Z,13Z,16Z,19Z)-Docosahexaenoyl-CoA <=> CoA + (6Z,9Z,12Z,15Z,18Z,21Z)-3-Oxotetracosahexa-6,9,12,15,18,21-enoyl-CoA  (cytosol)
   Genes: EABAIN_08110 or EABAIN_09725
   KEGG R07937; MetaNetX MNXR111520

15. rxn07743, EC 2.3.1.9, 2.3.1.16
   Acetyl-CoA + (4Z,7Z,10Z,13Z,16Z)-Docosapentaenoyl-CoA <=> CoA + (6Z,9Z,12Z,15Z,18Z)-3-Oxotetracosapenta-6,9,12,15,18-enoyl-CoA  (cytosol)
   Genes: EABAIN_08110 or EABAIN_09725
   KEGG R07953; MetaNetX MNXR111536

16. 7-methyl-3-oxo-6-octenoyl-CoA:acetyl-CoA C-acyltransferase, EC 2.3.1.9, 2.3.1.16
   CoA + 7-Methyl-3-oxo-6-octenoyl-CoA <=> Acetyl-CoA + 5-Methylhex-4-enoyl-CoA  (cytosol)
   Genes: EABAIN_08110 or EABAIN_09725
   KEGG R08091; MetaNetX MNXR111670

17. 3-methylcrotonyl-CoA:acetyl-CoA C-acyltransferase, EC 2.3.1.9, 2.3.1.16
   CoA + 5-Methyl-3-oxo-4-hexenoyl-CoA <=> H+ + Acetyl-CoA + Dimethylacryloyl-CoA  (cytosol)
   Genes: EABAIN_08110 or EABAIN_09725
   KEGG R08095; MetaNetX MNXR111674

18. acetyl-CoA C-acyltransferase, putative / 3-ketoacyl-CoA thiolase, putative, EC 2.3.1.9, 2.3.1.16
   CoA + 3alpha,7alpha-Dihydroxy-5beta-24-oxocholestanoyl-CoA => Propionyl-CoA + Chenodeoxyglycocholoyl-CoA  (cytosol)
   Genes: EABAIN_08110 or EABAIN_09725

19. 3-ketoacyl-CoA thiolase, EC 2.3.1.9, 2.3.1.16
   CoA + 3-Oxostearoyl-CoA => H+ + Acetyl-CoA + Palmitoyl-CoA  (cytosol)
   Genes: EABAIN_08110 or EABAIN_09725

Genes: EABAIN_08110, EABAIN_09725